PS_DRAM_gapfilled_D-Glucose (NJPBioInfoProjects/bf768_final_project_psimiae_database): Phenylalanine, tyrosine and tryptophan biosynthesis
Organism: an organism or community that the file does not name
15 reactions and 14 genes.
The model file names no subsystems; reactions are grouped by the subsystem or pathway that their identifiers have in BiGG, VMH, KEGG or MetaCyc, so a group may be only a fragment of its pathway.

- DAHP → Phosphate + 5-Dehydroquinate in the cytosol. 2-Dehydro-3-deoxy-D-arabino-heptonate 7-phosphate phosphate-lyase (cyclyzing) (EC 4.2.3.4), encoded by GCF_000698265.1_ASM69826v1_genomic.fna_assembly_NZ_CP007637.1_394_CDS. Rhea 21971, 21969; KEGG R03083; MetaNetX MNXR97447.
- 5-Dehydroquinate → H2O + 3-Dehydroshikimate in the cytosol. 3-Dehydroquinate hydro-lyase (EC 4.2.1.10), encoded by GCF_000698265.1_ASM69826v1_genomic.fna_assembly_NZ_CP007637.1_3742_CDS and GCF_000698265.1_ASM69826v1_genomic.fna_assembly_NZ_CP007637.1_4822_CDS and GCF_000698265.1_ASM69826v1_genomic.fna_assembly_NZ_CP007637.1_586_CDS. Rhea 21099; KEGG R03084; MetaNetX MNXR97449.
- Pyrroloquinoline-quinone + Shikimate ⇌ PQQH2 + 3-Dehydroshikimate in the cytosol. Shikimate:pyrroloquinoline-quinone 3-oxidoreductase (EC 1.1.5.8, 1.1.99.25), encoded by GCF_000698265.1_ASM69826v1_genomic.fna_assembly_NZ_CP007637.1_2161_CDS. Rhea 47049; KEGG R02415; MetaNetX MNXR107490.
- NADP + Shikimate ⇌ NADPH + H+ + 3-Dehydroshikimate in the cytosol. Shikimate:NADP+ 3-oxidoreductase (EC 1.1.1.25, 1.1.1.282), encoded by GCF_000698265.1_ASM69826v1_genomic.fna_assembly_NZ_CP007637.1_24_CDS. Rhea 17739, 17740; KEGG R02413; MetaNetX MNXR104378.
- Phosphoenolpyruvate + 3-phosphoshikimate ⇌ Phosphate + 5-O--1-Carboxyvinyl-3-phosphoshikimate in the cytosol. Phosphoenolpyruvate:3-phosphoshikimate 5-O-(1-carboxyvinyl)-transferase (EC 2.5.1.19), encoded by GCF_000698265.1_ASM69826v1_genomic.fna_assembly_NZ_CP007637.1_2544_CDS. Rhea 21259; KEGG R03460; MetaNetX MNXR103226.
- 5-O--1-Carboxyvinyl-3-phosphoshikimate → Phosphate + Chorismate in the cytosol. 5-O-(1-Carboxyvinyl)-3-phosphoshikimate phosphate-lyase (chorismate-forming) (EC 4.2.3.5), encoded by GCF_000698265.1_ASM69826v1_genomic.fna_assembly_NZ_CP007637.1_3813_CDS. Rhea 21021, 21023; KEGG R01714; MetaNetX MNXR96709.
- Chorismate → Prephenate in the cytosol. Chorismate pyruvatemutase (EC 5.4.99.5), encoded by GCF_000698265.1_ASM69826v1_genomic.fna_assembly_NZ_CP007637.1_325_CDS. Rhea 13900; KEGG R01715; MetaNetX MNXR96708.
- NAD + Prephenate → NADH + CO2 + p-hydroxyphenylpyruvate in the cytosol. Prephenate:NAD+ oxidoreductase(decarboxylating) (EC 1.3.1.12), encoded by GCF_000698265.1_ASM69826v1_genomic.fna_assembly_NZ_CP007637.1_2544_CDS. Rhea 13870, 13872; KEGG R01728; MetaNetX MNXR103121.
- H+ + Prephenate → CO2 + Phenylpyruvate + H2O in the cytosol. prephenate hydro-lyase (decarboxylating; phenylpyruvate-forming) (EC 4.2.1.51, 4.2.1.91), no gene assigned. Rhea 21651; KEGG R01373; MetaNetX MNXR126086, MNXR138717.
- L-Glutamine + Chorismate → H+ + L-Glutamate + Anthranilate + Pyruvate in the cytosol. Chorismate pyruvate-lyase (amino-accepting) (EC 4.1.3.27), no gene assigned. Rhea 21735; KEGG R00986; MetaNetX MNXR95843.
- Anthranilate + PRPP → PPi + H+ + N-5-phosphoribosyl-anthranilate in the cytosol. N-(5-Phospho-D-ribosyl)anthranilate:pyrophosphate phosphoribosyl-transferase (EC 2.4.2.18), encoded by GCF_000698265.1_ASM69826v1_genomic.fna_assembly_NZ_CP007637.1_5078_CDS. Rhea 11771; KEGG R01073; MetaNetX MNXR95842.
- N-5-phosphoribosyl-anthranilate ⇌ 1-(2-carboxyphenylamino)-1-deoxyribulose 5-phosphate in the cytosol. N-(5-Phospho-beta-D-ribosyl)anthranilate ketol-isomerase (EC 5.3.1.24), encoded by GCF_000698265.1_ASM69826v1_genomic.fna_assembly_NZ_CP007637.1_3671_CDS. Rhea 21543, 21541; KEGG R03509; MetaNetX MNXR103156.
- H+ + 1-(2-carboxyphenylamino)-1-deoxyribulose 5-phosphate → H2O + CO2 + Indoleglycerol phosphate in the cytosol. 1-(2-Carboxyphenylamino)-1-deoxy-D-ribulose-5-phosphate carboxy-lyase(cyclizing) (EC 4.1.1.48), encoded by GCF_000698265.1_ASM69826v1_genomic.fna_assembly_NZ_CP007637.1_5077_CDS. Rhea 23477, 23479; KEGG R03508; MetaNetX MNXR100814.
- Indoleglycerol phosphate ⇌ Glyceraldehyde3-phosphate + indol in the cytosol. (1S,2R)-1-C-(indol-3-yl)glycerol 3-phosphate D-glyceraldehyde-3-phosphate-lyase (EC 4.2.1.20, 4.1.2.8), encoded by GCF_000698265.1_ASM69826v1_genomic.fna_assembly_NZ_CP007637.1_35_CDS and GCF_000698265.1_ASM69826v1_genomic.fna_assembly_NZ_CP007637.1_36_CDS. Rhea 14084; KEGG R02340; MetaNetX MNXR99889.
- L-Serine + indol → H2O + L-Tryptophan in the cytosol. L-serine hydro-lyase (adding indole; L-tryptophan-forming) (EC 4.2.1.20, 4.2.1.122), encoded by GCF_000698265.1_ASM69826v1_genomic.fna_assembly_NZ_CP007637.1_35_CDS and GCF_000698265.1_ASM69826v1_genomic.fna_assembly_NZ_CP007637.1_36_CDS. Rhea 26435, 26437; KEGG R00674; MetaNetX MNXR104946.

Genes: GCF_000698265.1_ASM69826v1_genomic.fna_assembly_NZ_CP007637.1_35_CDS, GCF_000698265.1_ASM69826v1_genomic.fna_assembly_NZ_CP007637.1_36_CDS, GCF_000698265.1_ASM69826v1_genomic.fna_assembly_NZ_CP007637.1_2544_CDS, GCF_000698265.1_ASM69826v1_genomic.fna_assembly_NZ_CP007637.1_394_CDS, GCF_000698265.1_ASM69826v1_genomic.fna_assembly_NZ_CP007637.1_2161_CDS, GCF_000698265.1_ASM69826v1_genomic.fna_assembly_NZ_CP007637.1_325_CDS, GCF_000698265.1_ASM69826v1_genomic.fna_assembly_NZ_CP007637.1_24_CDS, GCF_000698265.1_ASM69826v1_genomic.fna_assembly_NZ_CP007637.1_3813_CDS, GCF_000698265.1_ASM69826v1_genomic.fna_assembly_NZ_CP007637.1_3671_CDS, GCF_000698265.1_ASM69826v1_genomic.fna_assembly_NZ_CP007637.1_5078_CDS, GCF_000698265.1_ASM69826v1_genomic.fna_assembly_NZ_CP007637.1_3742_CDS, GCF_000698265.1_ASM69826v1_genomic.fna_assembly_NZ_CP007637.1_4822_CDS, GCF_000698265.1_ASM69826v1_genomic.fna_assembly_NZ_CP007637.1_586_CDS, GCF_000698265.1_ASM69826v1_genomic.fna_assembly_NZ_CP007637.1_5077_CDS